A KEGG organism pathway
Organism: Ruegeria sp. AD91A (Prokaryotes > Bacteria > Alphaproteobacteria > Ruegeria)
Genes are placed on KEGG's reference pathway by orthology. The organism may not use every step.

Reaction sequence 1
1) D-Glucose 1-phosphate => dTDP-glucose. dTTP + D-Glucose 1-phosphate <=> Diphosphate + dTDP-glucose (R02328, EC 2.7.7.24). Catalysed by glucose-1-phosphate thymidylyltransferase: rfbA (D1823_20885).
2) dTDP-glucose => dTDP-4-oxo-6-deoxy-D-glucose. dTDP-glucose <=> dTDP-4-oxo-6-deoxy-D-glucose + H2O (R06513, EC 4.2.1.46). Catalysed by dTDP-glucose 4,6-dehydratase: rfbB (D1823_20895).
3) dTDP-4-oxo-6-deoxy-D-glucose <=> dTDP-4-dehydro-beta-L-rhamnose (R06514, EC 5.1.3.13). Catalysed by dTDP-4-dehydrorhamnose 3,5-epimerase: rfbC (D1823_20900).
4) dTDP-4-dehydro-beta-L-rhamnose => dTDP-L-rhamnose. dTDP-L-rhamnose + NADP+ <=> dTDP-4-dehydro-beta-L-rhamnose + NADPH + H+ (R02777, EC 1.1.1.133). Catalysed by dTDP-4-dehydrorhamnose reductase: rfbD (D1823_20890).

Further reactions
  UDP-glucose => UDP-glucuronate. UDP-glucose + H2O + 2 NAD+ <=> UDP-glucuronate + 2 NADH + 2 H+ (R00286, EC 1.1.1.22). Catalysed by UDPglucose 6-dehydrogenase: D1823_21285.
  UDP-N-acetyl-2-amino-2-deoxy-D-glucuronate => UDP-2-acetamido-2-deoxy-alpha-D-ribo-hex-3-uluronate. UDP-N-acetyl-2-amino-2-deoxy-D-glucuronate + NAD+ <=> UDP-2-acetamido-2-deoxy-alpha-D-ribo-hex-3-uluronate + NADH + H+ (R10140, EC 1.1.1.335). Catalysed by UDP-N-acetyl-2-amino-2-deoxyglucuronate dehydrogenase: D1823_06620.
  D-Mannose 1-phosphate <=> GDP-mannose. GTP + D-Mannose 1-phosphate <=> Diphosphate + GDP-mannose (R00885, EC 2.7.7.13). Catalysed by mannose-1-phosphate guanylyltransferase / mannose-6-phosphate isomerase: D1823_21030.
  D-Glucose 1-phosphate <=> UDP-glucose. UTP + D-Glucose 1-phosphate <=> Diphosphate + UDP-glucose (R00289, EC 2.7.7.9). Catalysed by UTP--glucose-1-phosphate uridylyltransferase: D1823_21025.
  N-Acetyl-alpha-D-glucosamine 1-phosphate => UDP-N-acetyl-alpha-D-glucosamine. UTP + N-Acetyl-alpha-D-glucosamine 1-phosphate <=> Diphosphate + UDP-N-acetyl-alpha-D-glucosamine (R00416, EC 2.7.7.23). Catalysed by bifunctional UDP-N-acetylglucosamine pyrophosphorylase / glucosamine-1-phosphate N-acetyltransferase: glmU (D1823_02020).

Other genes on the map
  D1823_00365: NAD-dependent epimerase/dehydratase family protein [K01784; EC 5.1.3.2]
  galE (D1823_14930): UDP-glucose 4-epimerase GalE [K01784; EC 5.1.3.2]
  D1823_19205: SDR family NAD(P)-dependent oxidoreductase [K08679; EC 5.1.3.6]

Compounds on the reference map, across all species
UDP-glucose; UDP-N-acetyl-alpha-D-glucosamine; UDP-alpha-D-galactose; D-Fructose 6-phosphate; GDP-mannose; D-Glucose 1-phosphate; CMP-N-acetylneuraminate; UDP-glucuronate; UDP-N-acetyl-D-galactosamine; N-Acetylneuraminate; D-Mannose 6-phosphate; GDP-L-fucose; CDP-glucose; UDP-D-galacturonate; D-Mannose 1-phosphate; N-Acetyl-D-mannosamine; dTDP-4-dehydro-beta-L-rhamnose; dTDP-glucose; UDP-N-acetyl-D-mannosamine; CDP-4-dehydro-6-deoxy-D-glucose; GDP-4-dehydro-6-deoxy-D-mannose; CDP-abequose; UDP-L-iduronate; GDP-6-deoxy-D-talose; GDP-6-deoxy-D-mannose; dTDP-6-deoxy-beta-L-talose; dTDP-L-rhamnose; CDP-3,6-dideoxy-D-glucose; CDP-3,6-dideoxy-D-mannose; UDP-alpha-D-galactofuranose; dTDP-4-amino-4,6-dideoxy-D-glucose; CDP-4-dehydro-3,6-dideoxy-D-glucose; dTDP-4-amino-4,6-dideoxy-D-galactose; N-Acetyl-alpha-D-glucosamine 1-phosphate; UDP-N-acetyl-2-amino-2-deoxy-D-glucuronate; UDP-2-acetamido-4-dehydro-2,6-dideoxyglucose; UDP-2-acetamido-4-amino-2,4,6-trideoxy-alpha-D-glucose; dTDP-4-acetamido-4,6-dideoxy-D-glucose; UDP-N-acetyl-D-mannosaminouronate; dTDP-D-fucose; dTDP-4-oxo-6-deoxy-D-glucose; dTDP-3-oxo-6-deoxy-D-glucose; dTDP-3-amino-3,6-dideoxy-D-glucose; UDP-N-acetyl-D-galactosaminuronic acid; CDP-4-dehydro-3,6-dideoxy-D-glucose epimer; CDP-ascarylose; UDP-2,3-diacetamido-2,3-dideoxy-alpha-D-glucuronate; UDP-2,3-diacetamido-2,3-dideoxy-alpha-D-mannuronate; UDP-2-acetamido-2,6-dideoxy-beta-L-arabino-hexos-4-ulose; dTDP-3-amino-3,6-dideoxy-alpha-D-galactopyranose; dTDP-3-dehydro-6-deoxy-alpha-D-galactopyranose; UDP-4-amino-4,6-dideoxy-N-acetyl-beta-L-altrosamine; UDP-2,4-bis(acetamido)-2,4,6-trideoxy-beta-L-altropyranose; 2,4-Bis(acetamido)-2,4,6-trideoxy-beta-L-altropyranose; Pseudaminic acid; CMP-pseudaminic acid; dTDP-3-acetamido-3,6-dideoxy-alpha-D-galactopyranose; UDP-2-acetamido-3-amino-2,3-dideoxy-alpha-D-glucuronate; UDP-2-acetamido-2-deoxy-alpha-D-ribo-hex-3-uluronate; dTDP-4-acetamido-4,6-dideoxy-alpha-D-galactose; GDP-4-dehydro-3,6-dideoxy-alpha-D-mannose; GDP-beta-L-colitose; GDP-4-amino-4,6-dideoxy-alpha-D-mannose; GDP-4-acetamido-4,6-dideoxy-alpha-D-mannose; dTDP-alpha-D-fucofuranose; UDP-2-acetamido-2,6-dideoxy-beta-L-talose; UDP-2-acetamido-2,6-dideoxy-beta-L-lyxo-4-hexulose; UDP-N-acetyl-beta-L-fucosamine; UDP-2-acetamido-2-deoxy-alpha-D-galacturonamide; UDP-2,3-dideoxy-2-acetamido-3-acetamidino-alpha-D-mannuronic acid; UDP-2-acetamido-4-(D-alanylamino)-2,4,6-trideoxy-alpha-D-glucopyranose; UDP-2-acetamido-4-(D-alanylamino)-2,4,6-trideoxy-alpha-D-mannopyranose; 2-Acetamido-4-(D-alanylamino)-2,4,6-trideoxy-D-mannopyranose; 5-N-Acetyl-7-N-(D-alanyl)-legionaminic acid; CMP-5-N-acetyl-7-N-(D-alanyl)-legionaminic acid; UDP-2,4-diacetamido-2,4,6-trideoxy-beta-L-idose; UDP-2,4-diacetamido-2,4,6-trideoxy-beta-L-gulose; 2,4-Diacetamido-2,4,6-trideoxy-beta-L-gulose; 5,7-Diacetamido-3,5,7,9-tetradeoxy-L-glycero-D-galacto-non-2-ulosonic acid; CMP-5,7-diacetamido-3,5,7,9-tetradeoxy-L-glycero-D-galacto-non-2-ulosonic acid; dTDP-3-acetamido-3,6-dideoxy-alpha-D-glucose; UDP-2-acetamido-2,6-dideoxy-beta-L-mannose; UDP-2-acetamido-2,6-dideoxy-beta-L-glucose; UDP-2-acetamido-2,6-dideoxy-alpha-D-galactose; UDP-2-acetamido-2,6-dideoxy-alpha-D-glucose; UDP-2,6-dideoxy-2-acetamidino-beta-L-galactose; UDP-4-amino-4,6-dideoxy-N-acetyl-beta-L-idosamine; GDP-N-formyl-alpha-D-perosamine; UDP-2-acetamido-4-amino-2,4,6-trideoxy-D-galactose; UDP-2-acetamido-2-deoxy-L-altruronic acid

The pathway described above: O-Antigen nucleotide sugar biosynthesis - Ruegeria sp. AD91A
KEGG pathway rua00541
Class: Metabolism > Glycan biosynthesis and metabolism

The O-antigen is a repetitive glycan polymer with a repeat unit of two to six sugar residues, and comprises the outermost and immunogenic domain of the lipopolysaccharide (map00540). Most of the sugar residues are derived from nucleotide sugars and the genes for their biosynthesis seem to be well conserved among Gram-negative bacterial species. They include UDP-sugars synthesized from Glc-1P via UDP-Glc or from GlcNAc-1P via UDP-GlcNAc, GDP-sugars synthesized from Fru-6P via GDP-Man, and dTDP-sugars and CDP-sugars synthesized from Glc-1P via dTDP-Glc and CDP-Glc, respectively. CMP-sugars are also synthesized from UDP-GlcNAc. The O-antigen nucleotide sugar biosynthesis genes often form gene clusters with glycosyltransferase genes and other processing genes such as for translocation and polymerization.

Modules complete in this genome
  dTDP-L-Rha biosynthesis, Glc-1P => dTDP-L-Rha (M00793)

Related pathways
  Amino sugar and nucleotide sugar metabolism
